model_r1 (LabFisUFV/lista-GEM): Valine, leucine and isoleucine biosynthesis
Organism: an organism or community that the file does not name
22 reactions and 12 genes.

1. 2-oxo-4-methyl-3-carboxypentanoate decarboxylation (r_0030), EC 2.6.1.42
   (2S)-2-isopropyl-3-oxosuccinate + H+ → 4-methyl-2-oxopentanoate + CO2  (mitochondrion)
   Genes: ODQ72828.1 or ODQ75243.1
   Note: Included by getModelFromHomology

2. leucine transaminase (r_0700), EC 2.6.1.42
   2-oxoglutarate + L-leucine ⇌ 4-methyl-2-oxopentanoate + L-glutamate  (mitochondrion)
   Genes: ODQ72828.1 or ODQ75243.1
   Note: Included by getModelFromHomology

3. isoleucine transaminase (r_0664), EC 2.6.1.42
   2-oxoglutarate + L-isoleucine ⇌ (S)-3-methyl-2-oxopentanoate + L-glutamate  (mitochondrion)
   Genes: ODQ72828.1 or ODQ75243.1
   Note: Included by getModelFromHomology

4. valine transaminase, mitochondiral (r_1088), EC 2.6.1.42
   2-oxoglutarate + L-valine ⇌ 3-methyl-2-oxobutanoate + L-glutamate  (mitochondrion)
   Genes: ODQ72828.1 or ODQ75243.1
   Note: Included by getModelFromHomology

5. 2-isopropylmalate synthase (r_0025), EC 2.3.3.13
   3-methyl-2-oxobutanoate + acetyl-CoA + H2O → 2-isopropylmalate + CoA + H+  (mitochondrion)
   Genes: ODQ71171.1
   Note: Included by getModelFromHomology

6. 3-isopropylmalate dehydratase (r_0060), EC 4.2.1.33
   (2R,3S)-3-isopropylmalate ⇌ 2-isopropylmaleic acid + H2O  (cytoplasm)
   Genes: ODQ71108.1
   Note: Included by getModelFromHomology

7. 2-isopropylmalate hydratase (r_0023), EC 4.2.1.33
   2-isopropylmaleic acid + H2O ⇌ 2-isopropylmalate  (cytoplasm)
   Genes: ODQ71108.1
   Note: Included by getModelFromHomology

8. 3-isopropylmalate dehydrogenase (r_0061), EC 1.1.1.85
   (2R,3S)-3-isopropylmalate + NAD → (2S)-2-isopropyl-3-oxosuccinate + H+ + NADH  (cytoplasm)
   Genes: ODQ68909.1 or ODQ74100.1
   Note: Included by getModelFromHomology

9. 2-oxo-4-methyl-3-carboxypentanoate decarboxylation (r_0029), EC 2.6.1.42
   (2S)-2-isopropyl-3-oxosuccinate + H+ → 4-methyl-2-oxopentanoate + CO2  (cytoplasm)
   Genes: ODQ72828.1 or ODQ75243.1
   Note: Included by getModelFromHomology

10. leucine transaminase (r_0699), EC 2.6.1.42
   2-oxoglutarate + L-leucine ⇌ 4-methyl-2-oxopentanoate + L-glutamate  (cytoplasm)
   Genes: ODQ72828.1 or ODQ75243.1
   Note: Included by getModelFromHomology

11. isoleucine transaminase (r_0663), EC 2.6.1.42
   2-oxoglutarate + L-isoleucine ⇌ (S)-3-methyl-2-oxopentanoate + L-glutamate  (cytoplasm)
   Genes: ODQ72828.1 or ODQ75243.1
   Note: Included by getModelFromHomology

12. valine transaminase (r_1087), EC 2.6.1.42
   2-oxoglutarate + L-valine ⇌ 3-methyl-2-oxobutanoate + L-glutamate  (cytoplasm)
   Genes: ODQ72828.1 or ODQ75243.1
   Note: Included by getModelFromHomology

13. 2-isopropylmalate synthase (r_0024), EC 2.3.3.13
   3-methyl-2-oxobutanoate + acetyl-CoA + H2O → 2-isopropylmalate + CoA + H+  (cytoplasm)
   Genes: ODQ71171.1
   Note: Included by getModelFromHomology

14. acetolactate synthase (r_0097), EC 2.2.1.6
   H+ + 2 pyruvate → 2-acetyllactic acid + CO2  (mitochondrion)
   Genes: (ODQ72120.1 and ODQ76162.1) or ODQ76162.1
   Note: Included by getModelFromHomology

15. acetohydroxy acid isomeroreductase (r_0096), EC 1.1.1.86
   2-acetyllactic acid + H+ + NADPH → (R)-2,3-dihydroxy-3-methylbutanoate + NADP(+)  (mitochondrion)
   Genes: ODQ74361.1
   Note: Included by getModelFromHomology

16. dihydroxy-acid dehydratase (2,3-dihydroxy-3-methylbutanoate) (r_0352), EC 4.2.1.9
   (R)-2,3-dihydroxy-3-methylbutanoate → 3-methyl-2-oxobutanoate + H2O  (mitochondrion)
   Genes: ODQ69780.1 or ODQ69780.1
   Note: Included by getModelFromHomology

17. L-serine deaminase (r_0689), EC 4.3.1.17, 4.3.1.19
   L-serine → ammonium + pyruvate  (cytoplasm)
   Genes: ODQ69765.1 or ODQ72615.1
   Note: Included by getModelFromHomology

18. L-threonine deaminase (r_0692), EC 4.3.1.17, 4.3.1.19
   L-threonine → 2-oxobutanoate + ammonium  (cytoplasm)
   Genes: ODQ69765.1 or ODQ72615.1
   Note: Included by getModelFromHomology

19. L-threonine deaminase (r_0693), EC 4.3.1.19
   L-threonine → 2-oxobutanoate + ammonium  (mitochondrion)
   Genes: ODQ69765.1
   Note: Included by getModelFromHomology

20. 2-aceto-2-hydroxybutanoate synthase (r_0016), EC 2.2.1.6
   2-oxobutanoate + H+ + pyruvate → (S)-2-acetyl-2-hydroxybutanoate + CO2  (mitochondrion)
   Genes: (ODQ72120.1 and ODQ76162.1) or ODQ76162.1
   Note: Included by getModelFromHomology

21. ketol-acid reductoisomerase (2-aceto-2-hydroxybutanoate) (r_0669), EC 1.1.1.86
   (S)-2-acetyl-2-hydroxybutanoate + H+ + NADPH → (2R,3R)-2,3-dihydroxy-3-methylpentanoate + NADP(+)  (mitochondrion)
   Genes: ODQ74361.1
   Note: Included by getModelFromHomology

22. dihydroxy-acid dehydratase (2,3-dihydroxy-3-methylpentanoate) (r_0353), EC 4.2.1.9
   (2R,3R)-2,3-dihydroxy-3-methylpentanoate → (S)-3-methyl-2-oxopentanoate + H2O  (mitochondrion)
   Genes: ODQ69780.1 or ODQ69780.1
   Note: Included by getModelFromHomology

Genes: ODQ72120.1, ODQ76162.1, ODQ71108.1, ODQ71171.1, ODQ72828.1, ODQ75243.1, ODQ68909.1, ODQ74100.1, ODQ74361.1, ODQ69780.1, ODQ69765.1, ODQ72615.1